One subsystem of 1033744.3 (emmamglass/ProbioticsAndWomensHealth), a genome-scale metabolic model of Peptoniphilus senegalensis JC140: 11 reactions and 10 genes.
The model file names no subsystems; reactions are grouped by the subsystem or pathway that their identifiers have in BiGG, VMH, KEGG or MetaCyc, so a group may be only a fragment of its pathway.
The model names genes by KEGG entries, such as phar:NCTC13077_00829. These are probably homologs, not this organism's own genes.

1. 2-C-methyl-D-erythritol 2,4-cyclodiphosphate synthase, EC 4.6.1.12
   2-C-methyl-D-erythritol2-4-cyclodiphosphate + CMP -> 2-phospho-4--cytidine5-diphospho-2-C-methyl-D-erythritol  (cytosol)
   Genes: phar:NCTC13077_00829

2. Cdp-Me Kinase, EC 2.7.1.148
   4--cytidine5-diphospho-2-C-methyl-D-erythritol + ATP <-> ADP + H+ + 2-phospho-4--cytidine5-diphospho-2-C-methyl-D-erythritol  (cytosol)
   Genes: phar:NCTC13077_00353

3. (E)-4-hydroxy-3-methylbut-2-en-1-yl-diphosphate:oxidized ferredoxin, EC 1.17.7.1
   2 H+ + 2-C-methyl-D-erythritol2-4-cyclodiphosphate + 2 Reducedferredoxin <-> H2O + 1-Hydroxy-2-methyl-2-butenyl 4-diphosphate + 2 Oxidizedferredoxin  (cytosol)
   Genes: phar:NCTC13077_00844

4. (E)-4-hydroxy-3-methylbut-2-en-1-yl diphosphate reductase, EC 1.17.1.2
   1-Hydroxy-2-methyl-2-butenyl 4-diphosphate + NADH + H+ -> DMAPP + H2O + NAD  (cytosol)
   Genes: piv:NCTC13079_00754

5. Isopentenylpyrophosphate Isomerase, EC 5.3.3.2
   Isopentenyldiphosphate <-> DMAPP  (cytosol)
   Genes: piv:NCTC13079_01562 or phar:NCTC13077_00388

6. (2E,6E)-farnesyl diphosphate synthetase, EC 2.5.1.1
   Isopentenyldiphosphate + DMAPP -> PPi + H+ + Geranyldiphosphate  (cytosol)
   Genes: phar:NCTC13077_00609

7. (2E,6E)-farnesyl diphosphate synthase, EC 2.5.1.10
   Geranyldiphosphate + Isopentenyldiphosphate -> PPi + H+ + Farnesyldiphosphate  (cytosol)
   Genes: phar:NCTC13077_00609

8. Heppp Synthase, EC 2.5.1.30
   Farnesyldiphosphate + 4 Isopentenyldiphosphate -> all-trans-Heptaprenyl diphosphate + 4 PPi + 4 H+  (cytosol)
   Genes: sth:STH903 or phar:NCTC13077_00658

9. Trans,Trans-Farnesyl-Diphosphate:Isopentenyl-Diphosphate Farnesyltranstransferase, EC 2.5.1.29
   Isopentenyldiphosphate + Farnesyldiphosphate -> Geranylgeranyl diphosphate + PPi + H+  (cytosol)
   Genes: phar:NCTC13077_00609

10. (E)-4-hydroxy-3-methylbut-2-en-1-yl diphosphate reductase, EC 1.17.1.2
   NADPH + H+ + 1-Hydroxy-2-methyl-2-butenyl 4-diphosphate -> Isopentenyldiphosphate + H2O + NADP  (cytosol)
   Genes: piv:NCTC13079_00754

11. Di-Trans,Poly-Cis-Decaprenyl-Diphosphate:Isopentenyl-Diphosphate, EC 2.5.1.31
   trans,trans,cis-Geranylgeranyl diphosphate + 7 Isopentenyldiphosphate -> 7 PPi + 7 H+ + Bactoprenyl diphosphate  (cytosol)
   Genes: phar:NCTC13077_00841

Subsystem: Terpenoid backbone biosynthesis